A KEGG organism pathway
Organism: Halotia branconii (Prokaryotes > Bacteria > Cyanobacteriota > Halotia) (part 4 of 7)
Genes are placed on KEGG's reference pathway by orthology. The organism may not use every step.

Reaction sequence 51
Step 6: 5-Amino-6-(1-D-ribitylamino)uracil + L-3,4-Dihydroxybutan-2-one 4-phosphate <=> 6,7-Dimethyl-8-(D-ribityl)lumazine. 5-Amino-6-(1-D-ribitylamino)uracil + L-3,4-Dihydroxybutan-2-one 4-phosphate <=> 6,7-Dimethyl-8-(D-ribityl)lumazine + 2 H2O + Orthophosphate (R04457, EC 2.5.1.78). Catalysed by 6,7-dimethyl-8-ribityllumazine synthase: ribH (QI031_00900).
Step 7: 6,7-Dimethyl-8-(D-ribityl)lumazine <=> Riboflavin. 2 6,7-Dimethyl-8-(D-ribityl)lumazine <=> Riboflavin + 5-Amino-6-(1-D-ribitylamino)uracil (R00066, EC 2.5.1.9). Catalysed by riboflavin synthase: QI031_07315.
Step 8: Riboflavin <=> FMN. ATP + Riboflavin <=> ADP + FMN (R00549, EC 2.7.1.26). Catalysed by riboflavin kinase / FMN adenylyltransferase: QI031_07435.
Step 9: FMN <=> FAD. ATP + FMN <=> Diphosphate + FAD (R00161, EC 2.7.7.2). Catalysed by riboflavin kinase / FMN adenylyltransferase: QI031_07435.

Reaction sequence 52 (genes listed for only part of it)
Step 1: Cob(II)yrinate a,c diamide <=> Adenosyl cobyrinate a,c diamide. 2 ATP + 2 Cob(II)yrinate a,c diamide + [Reduced NADPH---hemoprotein reductase] <=> 2 Triphosphate + 2 Adenosyl cobyrinate a,c diamide + [Oxidized NADPH---hemoprotein reductase] (R12184, EC 2.5.1.17). Catalysed by cob(I)alamin adenosyltransferase: QI031_07150; cob(I)alamin adenosyltransferase: cobO (QI031_17810), QI031_22760.
Step 2: Adenosyl cobyrinate a,c diamide <=> Adenosyl cobyrinate hexaamide. Adenosyl cobyrinate a,c diamide + 4 L-Glutamine + 4 ATP + 4 H2O <=> Adenosyl cobyrinate hexaamide + 4 L-Glutamate + 4 Orthophosphate + 4 ADP (R05225, EC 6.3.5.10). Catalysed by adenosylcobyric acid synthase: cobQ (QI031_05535).
Step 3: Adenosyl cobyrinate hexaamide <=> Adenosyl cobinamide. ATP + Adenosyl cobyrinate hexaamide + (R)-1-Aminopropan-2-ol <=> ADP + Orthophosphate + Adenosyl cobinamide (R07302, EC 6.3.1.10). Catalysed by adenosylcobinamide-phosphate synthase: cbiB (QI031_14055).
Step 4: Adenosyl cobinamide <=> Adenosyl cobinamide phosphate. Adenosyl cobinamide + ATP <=> Adenosyl cobinamide phosphate + ADP (R05221, EC 2.7.1.156). Catalysed by adenosylcobinamide kinase / adenosylcobinamide-phosphate guanylyltransferase: cobU (QI031_04515). Alternatively: Adenosyl cobinamide + GTP <=> Adenosyl cobinamide phosphate + GDP (R06558, EC 2.7.1.156). Catalysed by adenosylcobinamide kinase / adenosylcobinamide-phosphate guanylyltransferase: cobU.
Alternative to steps 3-4: Adenosyl cobyrinate hexaamide <=> Adenosyl cobinamide phosphate. Adenosyl cobyrinate hexaamide + D-1-Aminopropan-2-ol O-phosphate + ATP <=> Adenosyl cobinamide phosphate + ADP + Orthophosphate (R06529, EC 6.3.1.10). Catalysed by adenosylcobinamide-phosphate synthase: cbiB.
Step 5: Adenosyl cobinamide phosphate <=> Adenosine-GDP-cobinamide. Adenosyl cobinamide phosphate + GTP <=> Adenosine-GDP-cobinamide + Diphosphate (R05222, EC 2.7.7.62). Catalysed by adenosylcobinamide kinase / adenosylcobinamide-phosphate guanylyltransferase: cobU.
Step 6: New starting compound: Dimethylbenzimidazole <=> N1-(5-Phospho-alpha-D-ribosyl)-5,6-dimethylbenzimidazole. Reaction R04148. No gene is listed for this step.
Step 7: N1-(5-Phospho-alpha-D-ribosyl)-5,6-dimethylbenzimidazole <=> alpha-Ribazole. Reaction R04594. No gene is listed for this step.
Step 8: Adenosine-GDP-cobinamide + alpha-Ribazole <=> Cobamide coenzyme. Cobamide coenzyme + GMP <=> Adenosine-GDP-cobinamide + alpha-Ribazole (R05223, EC 2.7.8.26). Catalysed by adenosylcobinamide-GDP ribazoletransferase: cobS (QI031_23620).

Reaction sequence 53 (genes listed for only part of it)
Step 1: Malonyl-[acyl-carrier protein] <=> Malonyl-[acp] methyl ester. Reaction R09543. No gene is listed for this step.
Step 2: Malonyl-[acp] methyl ester <=> 3-Ketoglutaryl-[acp] methyl ester. Malonyl-[acp] methyl ester + Malonyl-[acyl-carrier protein] <=> 3-Ketoglutaryl-[acp] methyl ester + CO2 + Acyl-carrier protein (R10115, EC 2.3.1.179). Catalysed by 3-oxoacyl-[acyl-carrier-protein] synthase II: fabF, QI031_29060.
Step 3: 3-Ketoglutaryl-[acp] methyl ester <=> 3-Hydroxyglutaryl-[acp] methyl ester. 3-Ketoglutaryl-[acp] methyl ester + NADPH + H+ <=> 3-Hydroxyglutaryl-[acp] methyl ester + NADP+ (R10116, EC 1.1.1.100). Catalysed by 3-oxoacyl-[acyl-carrier protein] reductase: QI031_04270, QI031_04955, QI031_06195, fabG, QI031_20470.
Step 4: 3-Hydroxyglutaryl-[acp] methyl ester <=> Enoylglutaryl-[acp] methyl ester. 3-Hydroxyglutaryl-[acp] methyl ester <=> Enoylglutaryl-[acp] methyl ester + H2O (R10117, EC 4.2.1.59). Catalysed by 3-hydroxyacyl-[acyl-carrier-protein] dehydratase: fabZ.
Step 5: Enoylglutaryl-[acp] methyl ester <=> Glutaryl-[acp] methyl ester. Enoylglutaryl-[acp] methyl ester + NADPH + H+ <=> Glutaryl-[acp] methyl ester + NADP+ (R10118, EC 1.3.1.10). Catalysed by enoyl-[acyl-carrier protein] reductase I: fabI.
Step 6: Glutaryl-[acp] methyl ester <=> 3-Ketopimeloyl-[acp] methyl ester. Glutaryl-[acp] methyl ester + Malonyl-[acyl-carrier protein] <=> 3-Ketopimeloyl-[acp] methyl ester + CO2 + Acyl-carrier protein (R10119, EC 2.3.1.179). Catalysed by 3-oxoacyl-[acyl-carrier-protein] synthase II: fabF, QI031_29060.
Step 7: 3-Ketopimeloyl-[acp] methyl ester <=> 3-Hydroxypimeloyl-[acp] methyl ester. 3-Ketopimeloyl-[acp] methyl ester + NADPH + H+ <=> 3-Hydroxypimeloyl-[acp] methyl ester + NADP+ (R10120, EC 1.1.1.100). Catalysed by 3-oxoacyl-[acyl-carrier protein] reductase: QI031_04270, QI031_04955, QI031_06195, fabG, QI031_20470.
Step 8: 3-Hydroxypimeloyl-[acp] methyl ester <=> Enoylpimeloyl-[acp] methyl ester. 3-Hydroxypimeloyl-[acp] methyl ester <=> Enoylpimeloyl-[acp] methyl ester + H2O (R10121, EC 4.2.1.59). Catalysed by 3-hydroxyacyl-[acyl-carrier-protein] dehydratase: fabZ.
Step 9: Enoylpimeloyl-[acp] methyl ester <=> Pimeloyl-[acyl-carrier protein] methyl ester. Enoylpimeloyl-[acp] methyl ester + NADPH + H+ <=> Pimeloyl-[acyl-carrier protein] methyl ester + NADP+ (R10122, EC 1.3.1.10). Catalysed by enoyl-[acyl-carrier protein] reductase I: fabI.
Step 10: Pimeloyl-[acyl-carrier protein] methyl ester <=> Pimeloyl-[acyl-carrier protein]. Reaction R09725. No gene is listed for this step.

Reaction sequence 54 (genes listed for only part of it)
Step 1: Phosphoenolpyruvate + D-Erythrose 4-phosphate <=> 2-Dehydro-3-deoxy-D-arabino-heptonate 7-phosphate. Phosphoenolpyruvate + D-Erythrose 4-phosphate + H2O <=> 2-Dehydro-3-deoxy-D-arabino-heptonate 7-phosphate + Orthophosphate (R01826, EC 2.5.1.54). Catalysed by 3-deoxy-7-phosphoheptulonate synthase: QI031_01385, QI031_24910; 3-deoxy-7-phosphoheptulonate synthase: aroF (QI031_04390), aroF (QI031_24170), aroF (QI031_24875).
Step 2: 2-Dehydro-3-deoxy-D-arabino-heptonate 7-phosphate <=> 3-Dehydroquinate. 2-Dehydro-3-deoxy-D-arabino-heptonate 7-phosphate <=> 3-Dehydroquinate + Orthophosphate (R03083, EC 4.2.3.4). Catalysed by 3-dehydroquinate synthase: QI031_04350, aroB (QI031_19500).
Step 3: 3-Dehydroquinate <=> 3-Dehydroshikimate. 3-Dehydroquinate <=> 3-Dehydroshikimate + H2O (R03084, EC 4.2.1.10). Catalysed by 3-dehydroquinate dehydratase II: aroQ (QI031_27925).
Step 4: 3-Dehydroshikimate <=> Shikimate. Reaction R02413. No gene is listed for this step.
Step 5: Shikimate <=> Shikimate 3-phosphate. ATP + Shikimate <=> ADP + Shikimate 3-phosphate (R02412, EC 2.7.1.71). Catalysed by shikimate kinase: QI031_20315.
Step 6: Shikimate 3-phosphate <=> 5-O-(1-Carboxyvinyl)-3-phosphoshikimate. Phosphoenolpyruvate + Shikimate 3-phosphate <=> Orthophosphate + 5-O-(1-Carboxyvinyl)-3-phosphoshikimate (R03460, EC 2.5.1.19). Catalysed by 3-phosphoshikimate 1-carboxyvinyltransferase: aroA (QI031_07025).
Step 7: 5-O-(1-Carboxyvinyl)-3-phosphoshikimate <=> Chorismate. 5-O-(1-Carboxyvinyl)-3-phosphoshikimate <=> Chorismate + Orthophosphate (R01714, EC 4.2.3.5). Catalysed by chorismate synthase: aroC (QI031_29440).

Reaction sequence 55
Step 1: L-Glutamine <=> Carbamoyl phosphate. Reaction R00575 (carB, carA), as in step 2 of reaction sequence 17.
Step 2: Carbamoyl phosphate <=> N-Carbamoyl-L-aspartate. Carbamoyl phosphate + L-Aspartate <=> Orthophosphate + N-Carbamoyl-L-aspartate (R01397, EC 2.1.3.2). Catalysed by aspartate carbamoyltransferase catalytic subunit: QI031_05970.
Step 3: N-Carbamoyl-L-aspartate <=> (S)-Dihydroorotate. (S)-Dihydroorotate + H2O <=> N-Carbamoyl-L-aspartate (R01993, EC 3.5.2.3). Catalysed by dihydroorotase: QI031_19010, QI031_23790.
Step 4: (S)-Dihydroorotate <=> Orotate. (S)-Dihydroorotate + Quinone <=> Orotate + Hydroquinone (R01868, EC 1.3.5.2). Catalysed by dihydroorotate dehydrogenase: QI031_06160.
Step 5: Orotate + 5-Phospho-alpha-D-ribose 1-diphosphate <=> Orotidine 5'-phosphate. Orotidine 5'-phosphate + Diphosphate <=> Orotate + 5-Phospho-alpha-D-ribose 1-diphosphate (R01870, EC 2.4.2.10). Catalysed by orotate phosphoribosyltransferase: pyrE (QI031_11770); uridine monophosphate synthetase: QI031_26735.
Step 6: Orotidine 5'-phosphate <=> UMP. Orotidine 5'-phosphate <=> UMP + CO2 (R00965, EC 4.1.1.23). Catalysed by orotidine-5'-phosphate decarboxylase: pyrF (QI031_06735); uridine monophosphate synthetase: QI031_26735.

Reaction sequence 56 (genes listed for only part of it)
Step 1: Sulfur-carrier protein <=> Adenylyl-[sulfur-carrier protein]. Reaction R07459. No gene is listed for this step.
Step 2: Adenylyl-[sulfur-carrier protein] <=> Thiocarboxy-[sulfur-carrier protein]. Reaction R07461. No gene is listed for this step.
Step 3: New starting compound: L-Tyrosine <=> Iminoglycine. Reaction R10246. No gene is listed for this step.
Step 4: 1-Deoxy-D-xylulose 5-phosphate + Iminoglycine + Thiocarboxy-[sulfur-carrier protein] <=> 2-[(2R,5Z)-2-Carboxy-4-methylthiazol-5(2H)-ylidene]ethyl phosphate. 1-Deoxy-D-xylulose 5-phosphate + Iminoglycine + Thiocarboxy-[sulfur-carrier protein] <=> 2-[(2R,5Z)-2-Carboxy-4-methylthiazol-5(2H)-ylidene]ethyl phosphate + Sulfur-carrier protein + 2 H2O (R10247, EC 2.8.1.10). Catalysed by thiazole synthase: thiO (QI031_14860).
Step 5: 2-[(2R,5Z)-2-Carboxy-4-methylthiazol-5(2H)-ylidene]ethyl phosphate <=> 2-(2-Carboxy-4-methylthiazol-5-yl)ethyl phosphate. Reaction R09977. No gene is listed for this step.
Step 6: New starting compound: Aminoimidazole ribotide <=> 4-Amino-2-methyl-5-(phosphooxymethyl)pyrimidine. Aminoimidazole ribotide + S-Adenosyl-L-methionine <=> 4-Amino-2-methyl-5-(phosphooxymethyl)pyrimidine + 5'-Deoxyadenosine + L-Methionine + Formate + CO (R03472, EC 4.1.99.17). Catalysed by phosphomethylpyrimidine synthase: thiC (QI031_11800).
Step 7: 4-Amino-2-methyl-5-(phosphooxymethyl)pyrimidine <=> 4-Amino-5-hydroxymethyl-2-methylpyrimidine diphosphate. ATP + 4-Amino-2-methyl-5-(phosphooxymethyl)pyrimidine <=> ADP + 4-Amino-5-hydroxymethyl-2-methylpyrimidine diphosphate (R04509, EC 2.7.4.7). Catalysed by hydroxymethylpyrimidine/phosphomethylpyrimidine kinase: thiD (QI031_18420).
Step 8: 4-Amino-5-hydroxymethyl-2-methylpyrimidine diphosphate + 2-(2-Carboxy-4-methylthiazol-5-yl)ethyl phosphate <=> Thiamin monophosphate. 4-Amino-5-hydroxymethyl-2-methylpyrimidine diphosphate + 2-(2-Carboxy-4-methylthiazol-5-yl)ethyl phosphate <=> Thiamin monophosphate + Diphosphate + CO2 (R10712, EC 2.5.1.3). Catalysed by thiamine-phosphate pyrophosphorylase: QI031_30060.
Step 9: Thiamin monophosphate <=> Thiamin diphosphate. ATP + Thiamin monophosphate <=> ADP + Thiamin diphosphate (R00617, EC 2.7.4.16). Catalysed by thiamine-monophosphate kinase: thiL (QI031_13200).

Reaction sequence 57 (genes listed for only part of it)
Step 1: D-Glucose 1-phosphate <=> ADP-glucose. Reaction R00948 (QI031_22400), as in step 3 of reaction sequence 37.
Step 2: ADP-glucose <=> Amylose. Reaction R02421 (glgA), as in step 4 of reaction sequence 37.
Step 3: Amylose <=> Starch. Reaction R02110 (QI031_03640, glgB, QI031_14105), as in step 5 of reaction sequence 37.
Step 4: Starch <=> Maltodextrin. Reaction R11261. No gene is listed for this step.
Step 5: Maltodextrin <=> 1-alpha-D-[(1->4)-alpha-D-Glucosyl](n-1)-alpha-D-glucopyranoside (R01824, EC 5.4.99.15). Catalysed by (1->4)-alpha-D-glucan 1-alpha-D-glucosylmutase: treY (QI031_06910).
Step 6: 1-alpha-D-[(1->4)-alpha-D-Glucosyl](n-1)-alpha-D-glucopyranoside <=> alpha,alpha-Trehalose. 1-alpha-D-[(1->4)-alpha-D-Glucosyl](n-1)-alpha-D-glucopyranoside + H2O <=> alpha,alpha-Trehalose + Maltodextrin (R11256, EC 3.2.1.141). Catalysed by maltooligosyltrehalose trehalohydrolase: treZ (QI031_06920).

Reaction sequence 58 (genes listed for only part of it)
Step 1: ADP <=> dADP. Reaction R02017. No gene is listed for this step.
Step 2: dADP <=> dATP. ATP + dADP <=> ADP + dATP (R01137, EC 2.7.4.6). Catalysed by nucleoside-diphosphate kinase: ndk.
Step 3: New starting compound: GDP <=> dGDP. Reaction R02019. No gene is listed for this step.
Step 4: dGDP <=> dGTP. ATP + dGDP <=> ADP + dGTP (R01857, EC 2.7.4.6). Catalysed by nucleoside-diphosphate kinase: ndk.
Step 5: New starting compound: CDP <=> dCDP. Reaction R02024. No gene is listed for this step.
Step 6: dCDP <=> dCTP. ATP + dCDP <=> ADP + dCTP (R02326, EC 2.7.4.6). Catalysed by nucleoside-diphosphate kinase: ndk.
Step 7: New starting compound: UDP <=> dUDP. Reaction R02018. No gene is listed for this step.
Step 8: dUDP <=> dUTP. ATP + dUDP <=> ADP + dUTP (R02331, EC 2.7.4.6). Catalysed by nucleoside-diphosphate kinase: ndk.

Reaction sequence 59 (genes listed for only part of it)
Step 1: L-Valine <=> 3-Methyl-2-oxobutanoic acid. Reaction R01214. No gene is listed for this step.
Step 2: 3-Methyl-2-oxobutanoic acid <=> 2-Dehydropantoate. 5,10-Methylenetetrahydrofolate + 3-Methyl-2-oxobutanoic acid + H2O <=> Tetrahydrofolate + 2-Dehydropantoate (R01226, EC 2.1.2.11). Catalysed by 3-methyl-2-oxobutanoate hydroxymethyltransferase: panB (QI031_23685).
Step 3: 2-Dehydropantoate <=> (R)-Pantoate. (R)-Pantoate + NADP+ <=> 2-Dehydropantoate + NADPH + H+ (R02472, EC 1.1.1.169). Catalysed by 2-dehydropantoate 2-reductase: QI031_03705.
Step 4: New starting compound: L-Aspartate <=> beta-Alanine. L-Aspartate <=> beta-Alanine + CO2 (R00489, EC 4.1.1.11). Catalysed by aspartate 1-decarboxylase: QI031_05805.
Step 5: (R)-Pantoate + beta-Alanine <=> Pantothenate. ATP + (R)-Pantoate + beta-Alanine <=> AMP + Diphosphate + Pantothenate (R02473, EC 6.3.2.1). Catalysed by pantoate ligase / CMP/dCMP kinase: QI031_21380.

Reaction sequence 60 (genes listed for only part of it)
Step 1: UDP <=> dUDP. Reaction R02018. No gene is listed for this step.
Step 2: dUDP <=> dUTP. Reaction R02331 (ndk), as in step 8 of reaction sequence 58.
Step 3: dUTP <=> dUMP. Reaction R02100. No gene is listed for this step.
Step 4: dUMP <=> dTMP. dUMP + 5,10-Methylenetetrahydrofolate <=> Dihydrofolate + dTMP (R02101, EC 2.1.1.45). Catalysed by thymidylate synthase: QI031_07140.
Step 5: dTMP <=> dTDP. ATP + dTMP <=> ADP + dTDP (R02094, EC 2.7.4.9). Catalysed by dTMP kinase: tmk (QI031_05305).
Step 6: dTDP <=> dTTP. ATP + dTDP <=> ADP + dTTP (R02093, EC 2.7.4.6). Catalysed by nucleoside-diphosphate kinase: ndk.

Reaction sequence 61
Step 1: Chorismate <=> Prephenate (R01715, EC 5.4.99.5). Catalysed by chorismate mutase: aroH (QI031_05200).
Step 2: Prephenate <=> Phenylpyruvate. Prephenate <=> Phenylpyruvate + H2O + CO2 (R01373, EC 4.2.1.51). Catalysed by prephenate dehydratase: pheA (QI031_02620).
Step 3: Phenylpyruvate <=> L-Phenylalanine. L-Phenylalanine + 2-Oxoglutarate <=> Phenylpyruvate + L-Glutamate (R00694, EC 2.6.1.1, 2.6.1.9). Catalysed by aspartate aminotransferase: QI031_09350; histidinol-phosphate aminotransferase: QI031_01830, hisC.

Reaction sequence 62
Step 1: Chorismate <=> Prephenate. Reaction R01715 (aroH), as in step 1 of reaction sequence 61.
Step 2: Prephenate <=> 3-(4-Hydroxyphenyl)pyruvate. Prephenate + NAD+ <=> 3-(4-Hydroxyphenyl)pyruvate + CO2 + NADH + H+ (R01728, EC 1.3.1.12). Catalysed by prephenate dehydrogenase: tyrA (QI031_04340).
Step 3: 3-(4-Hydroxyphenyl)pyruvate <=> L-Tyrosine. L-Tyrosine + 2-Oxoglutarate <=> 3-(4-Hydroxyphenyl)pyruvate + L-Glutamate (R00734, EC 2.6.1.1, 2.6.1.9). Catalysed by aspartate aminotransferase: QI031_09350; histidinol-phosphate aminotransferase: QI031_01830, hisC.

Reaction sequence 63 (genes listed for only part of it)
Step 1: L-Glutamate <=> 4-Aminobutanoate. Reaction R00261. No gene is listed for this step.
Step 2: 4-Aminobutanoate <=> Succinate semialdehyde. 4-Aminobutanoate + 2-Oxoglutarate <=> Succinate semialdehyde + L-Glutamate (R01648, EC 2.6.1.19). Catalysed by 4-aminobutyrate aminotransferase: QI031_16105.
Step 3: Succinate semialdehyde <=> Succinate. Succinate semialdehyde + NAD+ + H2O <=> Succinate + NADH + H+ (R00713, EC 1.2.1.16). Catalysed by succinate-semialdehyde dehydrogenase / glutarate-semialdehyde dehydrogenase: QI031_12410. Alternatively: Succinate semialdehyde + NADP+ + H2O <=> Succinate + NADPH + H+ (R00714, EC 1.2.1.16, 1.2.1.79). Catalysed by succinate-semialdehyde dehydrogenase / glutarate-semialdehyde dehydrogenase: QI031_12410.

Reaction sequence 64 (genes listed for only part of it)
Step 1: L-Methionine <=> S-Adenosyl-L-methionine. Orthophosphate + Diphosphate + S-Adenosyl-L-methionine <=> ATP + L-Methionine + H2O (R00177, EC 2.5.1.6). Catalysed by S-adenosylmethionine synthetase: metK (QI031_27850).
Step 2: S-Adenosyl-L-methionine <=> S-Adenosyl-L-homocysteine. S-Adenosyl-L-methionine + DNA cytosine <=> S-Adenosyl-L-homocysteine + 5-Methylcytosine in DNA (R04858, EC 2.1.1.37). Catalysed by DNA (cytosine-5)-methyltransferase 1: QI031_02170, QI031_22505, QI031_24815, QI031_30415.
Step 3: S-Adenosyl-L-homocysteine <=> L-Homocysteine. S-Adenosyl-L-homocysteine + H2O <=> Adenosine + L-Homocysteine (R00192, EC 3.13.2.1). Catalysed by adenosylhomocysteinase: ahcY (QI031_29135).
Step 4: L-Serine + L-Homocysteine <=> L-Cystathionine. Reaction R01290. No gene is listed for this step.

Reaction sequence 65 (genes listed for only part of it)
Step 1: Tetrahydrofolate <=> 5,10-Methylenetetrahydrofolate. Reaction R00945 (glyA), as in step 6 of reaction sequence 49.
Step 2: 5,10-Methylenetetrahydrofolate <=> 5,10-Methenyltetrahydrofolate. 5,10-Methylenetetrahydrofolate + NADP+ <=> 5,10-Methenyltetrahydrofolate + NADPH (R01220, EC 1.5.1.5). Catalysed by methylenetetrahydrofolate dehydrogenase (NADP+) / methenyltetrahydrofolate cyclohydrolase: folD (QI031_03405).
Step 3: 5,10-Methenyltetrahydrofolate <=> 10-Formyltetrahydrofolate. 5,10-Methenyltetrahydrofolate + H2O <=> 10-Formyltetrahydrofolate + H+ (R01655, EC 3.5.4.9). Catalysed by methylenetetrahydrofolate dehydrogenase (NADP+) / methenyltetrahydrofolate cyclohydrolase: folD.
Step 4: 10-Formyltetrahydrofolate <=> Tetrahydrofolate. Reaction R00943. No gene is listed for this step.

Reaction sequence 66 (genes listed for only part of it)
Step 1: Pyruvate <=> (R)-2-Methylmalate. Reaction R07399. No gene is listed for this step.
Step 2: (R)-2-Methylmalate <=> 2-Methylmaleate. (R)-2-Methylmalate <=> 2-Methylmaleate + H2O (R03896, EC 4.2.1.35). Catalysed by 3-isopropylmalate/(R)-2-methylmalate dehydratase large subunit: leuC; 3-isopropylmalate/(R)-2-methylmalate dehydratase small subunit: leuD.
Step 3: 2-Methylmaleate <=> D-erythro-3-Methylmalate. 2-Methylmaleate + H2O <=> D-erythro-3-Methylmalate (R03898, EC 4.2.1.35). Catalysed by 3-isopropylmalate/(R)-2-methylmalate dehydratase large subunit: leuC; 3-isopropylmalate/(R)-2-methylmalate dehydratase small subunit: leuD.
Step 4: D-erythro-3-Methylmalate <=> 2-Oxobutanoate. 2-Oxobutanoate + CO2 + NADH + H+ <=> D-erythro-3-Methylmalate + NAD+ (R00994, EC 1.1.1.85). Catalysed by 3-isopropylmalate dehydrogenase: leuB.

Reaction sequence 67 (genes listed for only part of it)
Step 1: GMP <=> Guanosine. GMP + H2O <=> Guanosine + Orthophosphate (R01227, EC 3.1.3.5). Catalysed by 5'/3'-nucleotidase: surE.
Step 2: Guanosine <=> Guanine. Guanosine + Orthophosphate <=> Guanine + alpha-D-Ribose 1-phosphate (R02147, EC 2.4.2.1). Catalysed by purine-nucleoside/S-methyl-5'-thioadenosine phosphorylase / adenosine deaminase: pgeF.
Step 3: Guanine <=> Xanthine. Reaction R01676. No gene is listed for this step.
Step 4: Xanthine <=> Urate. Reaction R02103 (QI031_21450, QI031_21445, QI031_21440), as in step 7 of reaction sequence 16.

Reaction sequence 68 (genes listed for only part of it)
Step 1: 5-(2-Hydroxyethyl)-4-methylthiazole <=> 4-Methyl-5-(2-phosphooxyethyl)thiazole. Reaction R04448. No gene is listed for this step.
Step 2: New starting compound: 4-Amino-5-hydroxymethyl-2-methylpyrimidine <=> 4-Amino-2-methyl-5-(phosphooxymethyl)pyrimidine. ATP + 4-Amino-5-hydroxymethyl-2-methylpyrimidine <=> ADP + 4-Amino-2-methyl-5-(phosphooxymethyl)pyrimidine (R03471, EC 2.7.1.49). Catalysed by hydroxymethylpyrimidine/phosphomethylpyrimidine kinase: thiD.
Step 3: 4-Amino-2-methyl-5-(phosphooxymethyl)pyrimidine <=> 4-Amino-5-hydroxymethyl-2-methylpyrimidine diphosphate. Reaction R04509 (thiD), as in step 7 of reaction sequence 56.
Step 4: 4-Amino-5-hydroxymethyl-2-methylpyrimidine diphosphate + 4-Methyl-5-(2-phosphooxyethyl)thiazole <=> Thiamin monophosphate. 4-Amino-5-hydroxymethyl-2-methylpyrimidine diphosphate + 4-Methyl-5-(2-phosphooxyethyl)thiazole <=> Diphosphate + Thiamin monophosphate (R03223, EC 2.5.1.3). Catalysed by thiamine-phosphate pyrophosphorylase: QI031_30060.

Reaction sequence 69 (genes listed for only part of it)
Step 1: L-Arginine <=> Agmatine. L-Arginine <=> Agmatine + CO2 (R00566, EC 4.1.1.19). Catalysed by arginine decarboxylase: speA (QI031_06360).
Step 2: Agmatine <=> Putrescine. Agmatine + H2O <=> Putrescine + Urea (R01157, EC 3.5.3.11). Catalysed by agmatinase: speB (QI031_17350).
Step 3: New starting compound: S-Adenosyl-L-methionine <=> S-Adenosylmethioninamine. Reaction R00178. No gene is listed for this step.
Step 4: S-Adenosylmethioninamine + Putrescine <=> Spermidine. Reaction R01920. No gene is listed for this step.

Reaction sequence 70 (genes listed for only part of it)
Step 1: sn-Glycerol 3-phosphate <=> 1-Acyl-sn-glycerol 3-phosphate. Reaction R00851. No gene is listed for this step.
Step 2: 1-Acyl-sn-glycerol 3-phosphate <=> Phosphatidate. Phosphatidate + CoA <=> 1-Acyl-sn-glycerol 3-phosphate + Acyl-CoA (R02241, EC 2.3.1.51). Catalysed by 1-acyl-sn-glycerol-3-phosphate acyltransferase: QI031_25490.
Step 3: Phosphatidate <=> 1,2-Diacyl-sn-glycerol. Reaction R02239. No gene is listed for this step.
Step 4: 1,2-Diacyl-sn-glycerol <=> Triacylglycerol. Triacylglycerol + CoA <=> 1,2-Diacyl-sn-glycerol + Acyl-CoA (R02251, EC 2.3.1.20). Catalysed by diacylglycerol/phytol O-acyltransferase: QI031_15115.

Reaction sequence 71
Step 1: Starch <=> D-Glucose 1-phosphate. Starch + Orthophosphate <=> Amylose + D-Glucose 1-phosphate (R02111, EC 2.4.1.1). Catalysed by glycogen phosphorylase: glgP (QI031_22435); 4-alpha-glucanotransferase: malQ (QI031_18700).
Step 2: D-Glucose 1-phosphate <=> D-Glucose 6-phosphate (R08639, EC 5.4.2.2). Catalysed by phosphoglucomutase: QI031_03555.

Reaction sequence 72 (genes listed for only part of it)
Step 1: UDP-glucose <=> UDP-glucuronate. UDP-glucose + H2O + 2 NAD+ <=> UDP-glucuronate + 2 NADH + 2 H+ (R00286, EC 1.1.1.22). Catalysed by UDPglucose 6-dehydrogenase: QI031_02895.
Step 2: UDP-glucuronate <=> UDP-D-xylose. UDP-glucuronate <=> UDP-D-xylose + CO2 (R01384, EC 4.1.1.35). Catalysed by UDP-glucuronate decarboxylase: QI031_02890.
Step 3: UDP-D-xylose <=> UDP-L-arabinose. Reaction R01473. No gene is listed for this step.

Further reactions
3-Oxopropanoate <=> 3-Hydroxypropanoate. 3-Hydroxypropanoate + NADP+ <=> 3-Oxopropanoate + NADPH + H+ (R09289, EC 1.1.1.-). Catalysed by 3-hydroxy acid dehydrogenase / malonic semialdehyde reductase: QI031_16935.
trans,trans-Farnesyl diphosphate <=> Presqualene diphosphate. 2 trans,trans-Farnesyl diphosphate <=> Diphosphate + Presqualene diphosphate (R00702, EC 2.5.1.21). Catalysed by farnesyl-diphosphate farnesyltransferase: QI031_14470.
Presqualene diphosphate <=> Squalene. Presqualene diphosphate + NADPH + H+ <=> Diphosphate + Squalene + NADP+ (R02872, EC 2.5.1.21). Catalysed by farnesyl-diphosphate farnesyltransferase: QI031_14470.
2-Hydroxymuconate <=> gamma-Oxalocrotonate (R03966, EC 5.3.2.6). Catalysed by 4-oxalocrotonate tautomerase: QI031_03215, QI031_20460.
2-Hydroxy-5-methyl-cis,cis-muconate <=> 2-Oxo-5-methyl-cis-muconate (R05389, EC 5.3.2.6). Catalysed by 4-oxalocrotonate tautomerase: QI031_03215, QI031_20460.
L-Phenylalanine <=> trans-Cinnamate. L-Phenylalanine <=> trans-Cinnamate + Ammonia (R00697, EC 4.3.1.24). Catalysed by phenylalanine ammonia-lyase: QI031_01365.
Pyruvate <=> Phosphoenolpyruvate. ATP + Pyruvate + H2O <=> AMP + Phosphoenolpyruvate + Orthophosphate (R00199, EC 2.7.9.2). Catalysed by pyruvate, water dikinase: ppsA (QI031_00410), QI031_06870, ppsA (QI031_15985), QI031_27535.
2-Oxoglutarate + Acetyl-CoA <=> (R)-2-Hydroxybutane-1,2,4-tricarboxylate. Acetyl-CoA + H2O + 2-Oxoglutarate <=> (R)-2-Hydroxybutane-1,2,4-tricarboxylate + CoA (R00271, EC 2.3.3.14). Catalysed by homocitrate synthase NifV: nifV (QI031_03280).
2-Oxoglutarate <=> L-Glutamate. L-Glutamate + NADP+ + H2O <=> 2-Oxoglutarate + Ammonia + NADPH + H+ (R00248, EC 1.4.1.3). Catalysed by glutamate dehydrogenase (NAD(P)+): QI031_29080.
5'-Methylthioadenosine <=> S-Methyl-5-thio-D-ribose 1-phosphate. 5'-Methylthioadenosine + Orthophosphate <=> Adenine + S-Methyl-5-thio-D-ribose 1-phosphate (R01402, EC 2.4.2.28). Catalysed by 5'-methylthioadenosine phosphorylase: QI031_08940; purine-nucleoside/S-methyl-5'-thioadenosine phosphorylase / adenosine deaminase: pgeF.
S-Methyl-5-thio-D-ribose 1-phosphate <=> S-Methyl-5-thio-D-ribulose 1-phosphate (R04420, EC 5.3.1.23). Catalysed by methylthioribose-1-phosphate isomerase: mtnA (QI031_21420).
trans-Anhydromevalonate 5-phosphate <=> Isopentenyl phosphate. trans-Anhydromevalonate 5-phosphate <=> Isopentenyl phosphate + CO2 (R12895, EC 4.1.1.126). Catalysed by flavin prenyltransferase: QI031_20300.
Dolichyl phosphate D-mannose + [Protein]-L-serine <=> (Man)1 (Ser/Thr)1. Dolichyl phosphate D-mannose + [Protein]-L-serine <=> Dolichyl phosphate + G13027 (R07620, EC 2.4.1.109). Catalysed by dolichyl-phosphate-mannose-protein mannosyltransferase: QI031_11960.
5-Oxopentanoate <=> Glutarate. 5-Oxopentanoate + NAD+ + H2O <=> Glutarate + NADH + H+ (R02401, EC 1.2.1.20). Catalysed by succinate-semialdehyde dehydrogenase / glutarate-semialdehyde dehydrogenase: QI031_12410.
(S)-2-Hydroxyglutarate <=> 2-Oxoglutarate. (S)-2-Hydroxyglutarate + Quinone <=> 2-Oxoglutarate + Hydroquinone (R12217, EC 1.1.5.13). Catalysed by (S)-2-hydroxyglutarate dehydrogenase: lhgO (QI031_12555).
UDP-N-acetyl-alpha-D-glucosamine <=> UDP-3-O-(3-hydroxytetradecanoyl)-N-acetylglucosamine. (3R)-3-Hydroxytetradecanoyl-[acyl-carrier protein] + UDP-N-acetyl-alpha-D-glucosamine <=> Acyl-carrier protein + UDP-3-O-(3-hydroxytetradecanoyl)-N-acetylglucosamine (R04567, EC 2.3.1.129). Catalysed by UDP-N-acetylglucosamine acyltransferase: lpxA (QI031_20985).
UDP-3-O-(3-hydroxytetradecanoyl)-N-acetylglucosamine <=> UDP-3-O-(3-hydroxytetradecanoyl)-D-glucosamine. UDP-3-O-(3-hydroxytetradecanoyl)-N-acetylglucosamine + H2O <=> UDP-3-O-(3-hydroxytetradecanoyl)-D-glucosamine + Acetate (R04587, EC 3.5.1.108). Catalysed by UDP-3-O-[3-hydroxymyristoyl] N-acetylglucosamine deacetylase: lpxC (QI031_20975).
UDP-3-O-(3-hydroxytetradecanoyl)-D-glucosamine <=> UDP-2,3-bis(3-hydroxytetradecanoyl)glucosamine. UDP-3-O-(3-hydroxytetradecanoyl)-D-glucosamine + (3R)-3-Hydroxytetradecanoyl-[acyl-carrier protein] <=> UDP-2,3-bis(3-hydroxytetradecanoyl)glucosamine + Acyl-carrier protein (R04550, EC 2.3.1.191). Catalysed by UDP-3-O-[3-hydroxymyristoyl] glucosamine N-acyltransferase: lpxD (QI031_23075).
UDP-2,3-bis(3-hydroxytetradecanoyl)glucosamine + Lipid X <=> Lipid A disaccharide. UDP-2,3-bis(3-hydroxytetradecanoyl)glucosamine + Lipid X <=> UDP + Lipid A disaccharide (R04606, EC 2.4.1.182). Catalysed by lipid-A-disaccharide synthase: lpxB (QI031_20990).
Uridine <=> alpha-D-Ribose 1-phosphate. Uridine + Orthophosphate <=> Uracil + alpha-D-Ribose 1-phosphate (R01876, EC 2.4.2.3). Catalysed by uridine phosphorylase: QI031_26010.
Chorismate <=> 4-Hydroxybenzoate. 4-Hydroxybenzoate + Pyruvate <=> Chorismate (R01302, EC 4.1.3.40). Catalysed by chorismate lyase: QI031_06225, QI031_21990.
4-Hydroxybenzoate + all-trans-Polyprenyl diphosphate <=> 4-Hydroxy-3-polyprenylbenzoate. all-trans-Polyprenyl diphosphate + 4-Hydroxybenzoate <=> 4-Hydroxy-3-polyprenylbenzoate + Diphosphate (R05000, EC 2.5.1.39). Catalysed by 4-hydroxybenzoate polyprenyltransferase: QI031_11815.
4-Hydroxy-3-polyprenylbenzoate <=> 2-Polyprenylphenol. 2-Polyprenylphenol + CO2 <=> 4-Hydroxy-3-polyprenylbenzoate (R04985, EC 4.1.1.98). Catalysed by 4-hydroxy-3-polyprenylbenzoate decarboxylase: QI031_09540; flavin prenyltransferase: QI031_20300.
2-Polyprenyl-6-methoxyphenol <=> 2-Methoxy-6-all-trans-polyprenyl-1,4-benzoquinol. 2-Polyprenyl-6-methoxyphenol + Oxygen <=> 2-Methoxy-6-all-trans-polyprenyl-1,4-benzoquinol + H2O (R12658, EC 1.14.13.-). Catalysed by 2-octaprenyl-6-methoxyphenol hydroxylase: QI031_02190.
Xylitol <=> D-Xylulose. Xylitol + NAD+ <=> D-Xylulose + NADH + H+ (R01896, EC 1.1.1.14). Catalysed by L-iditol 2-dehydrogenase: QI031_29170, QI031_29995.
N-Succinyl-2-L-amino-6-oxoheptanedioate <=> N-Succinyl-LL-2,6-diaminoheptanedioate. N-Succinyl-LL-2,6-diaminoheptanedioate + 2-Oxoglutarate <=> N-Succinyl-2-L-amino-6-oxoheptanedioate + L-Glutamate (R04475, EC 2.6.1.17). Catalysed by acetylornithine/N-succinyldiaminopimelate aminotransferase: QI031_05320.
L-Homocysteine <=> L-Methionine. 5-Methyltetrahydrofolate + L-Homocysteine <=> Tetrahydrofolate + L-Methionine (R00946, EC 2.1.1.13). Catalysed by 5-methyltetrahydrofolate--homocysteine methyltransferase: metH (QI031_10970).
Coproporphyrin III <=> Fe-coproporphyrin III. Fe-coproporphyrin III + 2 H+ <=> Coproporphyrin III + Fe2+ (R11329, EC 4.99.1.9). Catalysed by protoporphyrin/coproporphyrin ferrochelatase: QI031_09250, hemH.
L-Kynurenine <=> 3-Hydroxy-L-kynurenine. L-Kynurenine + Oxygen + NADPH + H+ <=> 3-Hydroxy-L-kynurenine + NADP+ + H2O (R01960, EC 1.14.13.9). Catalysed by kynurenine 3-monooxygenase: QI031_17045.
Oxaloacetate + Propanoyl-CoA <=> 2-Methylcitrate. 2-Methylcitrate + CoA <=> Propanoyl-CoA + Oxaloacetate + H2O (R00931, EC 2.3.3.5). Catalysed by 2-methylcitrate synthase: QI031_12255.

This pathway is Metabolic pathways - Halotia branconii.
KEGG pathway hbq01100
